One subsystem of 887712.6 (emmamglass/PATHGENN), a genome-scale metabolic model of Chlamydia trachomatis L2c: 9 reactions and 9 genes.
The model file names no subsystems; reactions are grouped by the subsystem or pathway that their identifiers have in BiGG, VMH, KEGG or MetaCyc, so a group may be only a fragment of its pathway.
Identifiers like cra:CTO_0233 are KEGG genes, often of other species, which seem to stand in for this genome's matching genes.

1. 5-phosphoribose isomerase, EC 5.3.1.6
   ribose-5-phosphate <-> D-Ribulose5-phosphate  (cytosol)
   Genes: cra:CTO_0233 or pcay:FRD00_24375

2. Phosphogluconate Dehydrogenase (Decarboxylating), EC 1.1.1.351, 1.1.1.44
   6-Phospho-D-gluconate + NADP <-> NADPH + CO2 + D-Ribulose5-phosphate  (cytosol)
   Genes: ctrp:L11322_00066

3. Erythrose-4-Phosphate Epimerase, EC 5.1.3.1
   D-Ribulose5-phosphate <-> D-Xylulose5-phosphate  (cytosol)
   Genes: ctro:SOTOND5_00123

4. Transketolase, EC 2.2.1.1
   D-Xylulose5-phosphate + alpha-D-Ribose 5-phosphate <-> Glyceraldehyde3-phosphate + Sedoheptulose7-phosphate  (cytosol)
   Genes: ctrd:SOTOND1_00804

5. Transaldolase, EC 2.2.1.2
   Sedoheptulose7-phosphate + Glyceraldehyde3-phosphate <-> D-fructose-6-phosphate + D-Erythrose4-phosphate  (cytosol)
   Genes: ctrp:L11322_00319

6. D-Fructose 6-phosphate:D-glyceraldehyde-3-phosphate glycolaldehyde transferase, EC 2.2.1.1
   D-Xylulose5-phosphate + D-Erythrose4-phosphate <-> Glyceraldehyde3-phosphate + 6-O-phosphonato-beta-D-fructofuranose  (cytosol)
   Genes: ctrd:SOTOND1_00804

7. 6-phosphoglucose dehydrogenase, EC 1.1.1.49
   NADP + beta-D-Glucose 6-phosphate <-> NADPH + H+ + 6-phospho-D-glucono-1-5-lactone  (cytosol)
   Genes: ctrp:L11322_00187

8. 6-Phosphogluconolactonase, EC 3.1.1.31
   6-phospho-D-glucono-1-5-lactone + H2O <-> H+ + 6-Phospho-D-gluconate  (cytosol)
   Genes: ctrp:L11322_00188

9. Phosphoglucomutase, EC 5.4.2.2, 5.4.2.7
   Ribose 1-phosphate <-> alpha-D-Ribose 5-phosphate  (cytosol)
   Genes: salx:SALLE_v1c03860

Subsystem: Pentose phosphate pathway